One subsystem of BV (cumbof/muODE), a genome-scale metabolic model of an organism or community that the file does not name: 11 reactions and 5 genes.

- Glucose-1-phosphate ⇌ D-glucose-6-phosphate in the cytosol. alpha-D-Glucose 1-phosphate 1,6-phosphomutase (EC 5.4.2.2), encoded by CP000139_1_3836. KEGG R08639; MetaNetX MNXR102548.
- D-glucose-6-phosphate ⇌ D-fructose-6-phosphate in the cytosol. D-glucose-6-phosphate aldose-ketose-isomerase (EC 5.3.1.9), encoded by CP000139_1_1124 or CP000139_1_1827 or CP000139_1_4136. KEGG R00771; MetaNetX MNXR106678.
- beta-D-Glucose 6-phosphate ⇌ D-fructose-6-phosphate in the cytosol. beta-D-Glucose 6-phosphate ketol-isomerase (EC 5.3.1.9), encoded by CP000139_1_1124 or CP000139_1_1827 or CP000139_1_4136.
- D-glucose-6-phosphate ⇌ beta-D-Glucose 6-phosphate in the cytosol. alpha-D-Glucose 6-phosphate ketol-isomerase (EC 5.3.1.9), encoded by CP000139_1_1124 or CP000139_1_1827 or CP000139_1_4136.
- Glucose-1-phosphate ⇌ beta-D-Glucose 6-phosphate in the cytosol. alpha-D-glucose 1,6-phosphomutase (EC 5.4.2.2), encoded by CP000139_1_3836.
- Ribose 1-phosphate ⇌ ribose-5-phosphate in the cytosol. D-Ribose 1,5-phosphomutase (EC 5.4.2.2), encoded by CP000139_1_3836. MetaNetX MNXR106810.
- alpha-D-Hexose 1-phosphate ⇌ alpha-D-Hexose 6-phosphate in the cytosol. alpha-D-Hexose 1-phosphate 1,6-phosphomutase (EC 5.4.2.2), encoded by CP000139_1_3836. KEGG R03319; MetaNetX MNXR108091.
- branching glycogen → Glycogen in the cytosol. 1,4-alpha-glucan branching enzyme (glycogen -> bglycogen) (EC 2.4.1.18), encoded by CP000139_1_3353.
- Amylose ⇌ Glycogen in the cytosol. 1,4-alpha-glucan branching enzyme (EC 2.4.1.18), encoded by CP000139_1_3353.
- Ribose 1-phosphate ⇌ alpha-D-Ribose 5-phosphate in the cytosol. D-Ribose 1,5-phosphomutase (EC 5.4.2.2), encoded by CP000139_1_3836.
- 6-O-phosphonato-alpha-D-glucopyranose ⇌ 6-O-phosphonato-beta-D-fructofuranose in the cytosol. alpha-D-Glucose 6-phosphate ketol-isomerase (EC 5.3.1.9), encoded by CP000139_1_1124 or CP000139_1_1827 or CP000139_1_4136.

Subsystem: starch biosynthesis